Cardiolipin Biosynthesis CL(18:1(9Z)/20:4(5Z,8Z,11Z,14Z)/20:2(11Z,14Z)/16:0) (SMP0654505)

Organism: Rattus norvegicus
Category: Metabolite Pathway / Metabolic
Propagated by homology from SMP0215637

Description:
Cardiolipin (CL) is an important component of the inner mitochondrial membrane where it constitutes about 20% of the total lipid composition. It is essential for the optimal function of numerous enzymes that are involved in mitochondrial energy metabolism (Wikipedia). Cardiolipin biosynthesis occurs mainly in the mitochondria, but there also exists an alternative synthesis route for CDP-diacylglycerol that takes place in the endoplasmic reticulum. This second route may supplement this pathway. All membrane-localized enzymes are coloured dark green in the image. First, dihydroxyacetone phosphate (or glycerone phosphate) from glycolysis is used by the cytosolic enzyme glycerol-3-phosphate dehydrogenase [NAD(+)] to synthesize sn-glycerol 3-phosphate. Second, the mitochondrial outer membrane enzyme glycerol-3-phosphate acyltransferase esterifies an acyl-group to the sn-1 position of sn-glycerol 3-phosphate to form 1-acyl-sn-glycerol 3-phosphate (lysophosphatidic acid or LPA). Third, the enzyme 1-acyl-sn-glycerol-3-phosphate acyltransferase converts LPA into phosphatidic acid (PA or 1,2-diacyl-sn-glycerol 3-phosphate) by esterifying an acyl-group to the sn-2 position of the glycerol backbone. PA is then transferred to the inner mitochondrial membrane to continue cardiolipin synthesis. Fourth, magnesium-dependent phosphatidate cytidylyltransferase catalyzes the conversion of PA into CDP-diacylglycerol. Fifth, CDP-diacylglycerol--glycerol-3-phosphate 3-phosphatidyltransferase synthesizes phosphatidylglycerophosphate (PGP). Sixth, phosphatidylglycerophosphatase and protein-tyrosine phosphatase dephosphorylates PGP to form phosphatidylglycerol (PG). Last, cardiolipin synthase catalyzes the synthesis of cardiolipin by transferring a phosphatidyl group from a second CDP-diacylglycerol to PG. It requires a divalent metal cation cofactor.

References:
PMID 15057822, PMID 22673903, PMID 15489334, PMID 15632090